# Metabolic pathways - Gordonia jinghuaiqii (part 4 of 9)
KEGG pathway gji01100
Organism: Gordonia jinghuaiqii (Prokaryotes > Bacteria > Actinomycetota > Gordonia)
Derived from the reference map by orthology, which does not show that the pathway is active here.

Proline metabolism (module M00972, complete in this genome):
2) L-Glutamate 5-semialdehyde <=> (S)-1-Pyrroline-5-carboxylate. L-Glutamate 5-semialdehyde <=> (S)-1-Pyrroline-5-carboxylate + H2O (R03314). Non-enzymatic.
3) (S)-1-Pyrroline-5-carboxylate <=> L-Proline. L-Proline + NAD+ <=> (S)-1-Pyrroline-5-carboxylate + NADH + H+ (R01248, EC 1.5.1.2). Catalysed by pyrroline-5-carboxylate reductase: proC (H1R19_04445). Alternatively: L-Proline + NADP+ <=> (S)-1-Pyrroline-5-carboxylate + NADPH + H+ (R01251, EC 1.5.1.2). Catalysed by pyrroline-5-carboxylate reductase: proC.
4) L-Proline <=> (S)-1-Pyrroline-5-carboxylate. L-Proline + Quinone <=> (S)-1-Pyrroline-5-carboxylate + Hydroquinone (R01253, EC 1.5.5.2). Catalysed by proline dehydrogenase: H1R19_06405.

Guanine ribonucleotide degradation, GMP => Urate (module M00959, complete in this genome):
1) GMP <=> Guanosine. GMP + H2O <=> Guanosine + Orthophosphate (R01227, EC 3.1.3.5). Catalysed by 5'-nucleotidase: H1R19_08860.
2) Guanosine <=> Guanine. Guanosine + Orthophosphate <=> Guanine + alpha-D-Ribose 1-phosphate (R02147, EC 2.4.2.1). Catalysed by purine-nucleoside phosphorylase: H1R19_08650; purine-nucleoside/S-methyl-5'-thioadenosine phosphorylase / adenosine deaminase: pgeF.
3) Guanine <=> Xanthine. Guanine + H2O <=> Xanthine + Ammonia (R01676, EC 3.5.4.3). Catalysed by guanine deaminase: H1R19_14125.
4) Xanthine <=> Urate. Reaction R02103 (H1R19_08840, H1R19_08845, H1R19_08850), as in step 7 of module M00958.

Serine biosynthesis, glycerate-3P => serine (module M00020, complete in this genome):
1) 3-Phospho-D-glycerate <=> 3-Phosphonooxypyruvate. 3-Phospho-D-glycerate + NAD+ <=> 3-Phosphonooxypyruvate + NADH + H+ (R01513, EC 1.1.1.95). Catalysed by D-3-phosphoglycerate dehydrogenase / 2-oxoglutarate reductase: H1R19_03225, H1R19_15660.
2) 3-Phosphonooxypyruvate <=> O-Phospho-L-serine. O-Phospho-L-serine + 2-Oxoglutarate <=> 3-Phosphonooxypyruvate + L-Glutamate (R04173, EC 2.6.1.52). Catalysed by phosphoserine aminotransferase: H1R19_06070.
3) O-Phospho-L-serine <=> L-Serine. O-Phospho-L-serine + H2O <=> L-Serine + Orthophosphate (R00582, EC 3.1.3.3). Catalysed by phosphoserine phosphatase: serB (H1R19_15905).

C10-C20 isoprenoid biosynthesis, bacteria (module M00364, complete in this genome):
1) Dimethylallyl diphosphate + Isopentenyl diphosphate <=> Geranyl diphosphate. Dimethylallyl diphosphate + Isopentenyl diphosphate <=> Diphosphate + Geranyl diphosphate (R01658, EC 2.5.1.1). Catalysed by geranylgeranyl diphosphate synthase, type I: H1R19_14635, H1R19_21590.
2) Geranyl diphosphate + Isopentenyl diphosphate <=> trans,trans-Farnesyl diphosphate. Geranyl diphosphate + Isopentenyl diphosphate <=> Diphosphate + trans,trans-Farnesyl diphosphate (R02003, EC 2.5.1.10). Catalysed by geranylgeranyl diphosphate synthase, type I: H1R19_14635, H1R19_21590.
3) trans,trans-Farnesyl diphosphate + Isopentenyl diphosphate <=> Geranylgeranyl diphosphate. trans,trans-Farnesyl diphosphate + Isopentenyl diphosphate <=> Diphosphate + Geranylgeranyl diphosphate (R02061, EC 2.5.1.29). Catalysed by geranylgeranyl diphosphate synthase, type I: H1R19_14635, H1R19_21590.

Proline biosynthesis, glutamate => proline (module M00015, complete in this genome):
1) L-Glutamate <=> L-Glutamyl 5-phosphate. ATP + L-Glutamate <=> ADP + L-Glutamyl 5-phosphate (R00239, EC 2.7.2.11). Catalysed by glutamate 5-kinase: H1R19_09910.
2) L-Glutamyl 5-phosphate <=> L-Glutamate 5-semialdehyde. L-Glutamate 5-semialdehyde + Orthophosphate + NADP+ <=> L-Glutamyl 5-phosphate + NADPH + H+ (R03313, EC 1.2.1.41). Catalysed by glutamate-5-semialdehyde dehydrogenase: H1R19_15500.
3) L-Glutamate 5-semialdehyde <=> (S)-1-Pyrroline-5-carboxylate. L-Glutamate 5-semialdehyde <=> (S)-1-Pyrroline-5-carboxylate + H2O (R03314). Non-enzymatic.
4) (S)-1-Pyrroline-5-carboxylate <=> L-Proline. Reaction R01251 (proC), as in step 3 of module M00972.

Propanoyl-CoA metabolism, propanoyl-CoA => succinyl-CoA (module M00741, complete in this genome):
1) Propanoyl-CoA <=> (S)-Methylmalonyl-CoA. ATP + Propanoyl-CoA + HCO3- <=> ADP + Orthophosphate + (S)-Methylmalonyl-CoA (R01859, EC 6.4.1.3). Catalysed by acetyl-CoA/propionyl-CoA/long-chain acyl-CoA carboxylase, biotin carboxylase, biotin carboxyl carrier protein: H1R19_08890; acetyl-CoA/propionyl-CoA carboxylase carboxyl transferase subunit: H1R19_15120; propionyl-CoA/long-chain acyl-CoA carboxylase carboxyl transferase subunit: H1R19_08925; acyl-CoA carboxylase epsilon subunit: H1R19_08920.
2) (S)-Methylmalonyl-CoA <=> (R)-Methylmalonyl-CoA. (R)-Methylmalonyl-CoA <=> (S)-Methylmalonyl-CoA (R02765, EC 5.1.99.1). Catalysed by methylmalonyl-CoA/ethylmalonyl-CoA epimerase: mce (H1R19_09400).
3) (R)-Methylmalonyl-CoA <=> Succinyl-CoA (R00833, EC 5.4.99.2). Catalysed by methylmalonyl-CoA mutase: H1R19_11645, scpA (H1R19_11650).

Dissimilatory nitrate reduction, nitrate => ammonia (module M00530, complete in this genome):
1) Nitrate <=> Nitrite. Nitrite + Acceptor + H2O <=> Nitrate + Reduced acceptor (R00798, EC 1.7.99.-). Catalysed by nitrate reductase / nitrite oxidoreductase, alpha subunit: H1R19_17550; nitrate reductase / nitrite oxidoreductase, beta subunit: narH (H1R19_17555); nitrate reductase gamma subunit: narI (H1R19_17565). Alternatively: Nitrate + Hydroquinone <=> Nitrite + Quinone + H2O (R09497, EC 1.7.5.1). Catalysed by nitrate reductase / nitrite oxidoreductase, alpha subunit: H1R19_17550; nitrate reductase / nitrite oxidoreductase, beta subunit: narH; nitrate reductase gamma subunit: narI.
2) Nitrite <=> Ammonia. Ammonia + 3 NAD+ + 2 H2O <=> Nitrite + 3 NADH + 3 H+ (R00787, EC 1.7.1.15, 1.7.1.4). Catalysed by nitrite reductase (NADH) large subunit: nirB (H1R19_16895); nitrite reductase (NADH) small subunit: H1R19_16890; nitrite reductase [NAD(P)H] small subunit: H1R19_06880; nitrite reductase [NAD(P)H] large subunit: H1R19_06875.

Phosphatidylethanolamine (PE) biosynthesis, PA => PS => PE (module M00093, complete in this genome):
1) Phosphatidate <=> CDP-diacylglycerol. CTP + Phosphatidate <=> Diphosphate + CDP-diacylglycerol (R01799, EC 2.7.7.41). Catalysed by phosphatidate cytidylyltransferase: H1R19_10165.
2) CDP-diacylglycerol <=> Phosphatidylserine. CDP-diacylglycerol + L-Serine <=> CMP + Phosphatidylserine (R01800, EC 2.7.8.8). Catalysed by CDP-diacylglycerol---serine O-phosphatidyltransferase: H1R19_02890.
3) Phosphatidylserine <=> Phosphatidylethanolamine. Phosphatidylserine <=> Phosphatidylethanolamine + CO2 (R02055, EC 4.1.1.65). Catalysed by phosphatidylserine decarboxylase: H1R19_02895.

Arginine biosynthesis, ornithine => arginine (module M00844, complete in this genome):
1) Carbamoyl phosphate + L-Ornithine <=> L-Citrulline. Carbamoyl phosphate + L-Ornithine <=> Orthophosphate + L-Citrulline (R01398, EC 2.1.3.3). Catalysed by ornithine carbamoyltransferase: argF (H1R19_13635).
2) L-Citrulline + L-Aspartate <=> N-(L-Arginino)succinate. ATP + L-Citrulline + L-Aspartate <=> AMP + Diphosphate + N-(L-Arginino)succinate (R01954, EC 6.3.4.5). Catalysed by argininosuccinate synthase: H1R19_13625.
3) N-(L-Arginino)succinate <=> L-Arginine + Fumarate. N-(L-Arginino)succinate <=> Fumarate + L-Arginine (R01086, EC 4.3.2.1). Catalysed by argininosuccinate lyase: argH (H1R19_13620).

GDP-Man biosynthesis, Fru-6P => GDP-Man (module M01000, complete in this genome):
1) D-Fructose 6-phosphate <=> D-Mannose 6-phosphate. D-Mannose 6-phosphate <=> D-Fructose 6-phosphate (R00772, EC 5.3.1.8). Catalysed by mannose-6-phosphate isomerase: manA (H1R19_15985).
2) D-Mannose 6-phosphate <=> D-Mannose 1-phosphate (R01818, EC 5.4.2.8). Catalysed by phosphomannomutase: H1R19_12005.
3) D-Mannose 1-phosphate <=> GDP-mannose. GTP + D-Mannose 1-phosphate <=> Diphosphate + GDP-mannose (R00885, EC 2.7.7.13). Catalysed by mannose-1-phosphate guanylyltransferase: H1R19_09010.

Phosphate acetyltransferase-acetate kinase pathway, acetyl-CoA => acetate (module M00579, complete in this genome):
1) Acetyl-CoA <=> Acetyl phosphate. Acetyl-CoA + Orthophosphate <=> CoA + Acetyl phosphate (R00230, EC 2.3.1.8). Catalysed by phosphate acetyltransferase: pta (H1R19_20955).
2) Acetyl phosphate <=> Acetate. ATP + Acetate <=> ADP + Acetyl phosphate (R00315, EC 2.7.2.1). Catalysed by acetate kinase: H1R19_20950.

GDP-L-Fuc biosynthesis, GDP-Man => GDP-L-Fuc (module M01016, complete in this genome):
1) GDP-mannose <=> GDP-4-dehydro-6-deoxy-D-mannose. GDP-mannose <=> GDP-4-dehydro-6-deoxy-D-mannose + H2O (R00888, EC 4.2.1.47). Catalysed by GDPmannose 4,6-dehydratase: gmd (H1R19_01305), gmd (H1R19_05470).
2) GDP-4-dehydro-6-deoxy-D-mannose <=> GDP-L-fucose. GDP-L-fucose + NADP+ <=> GDP-4-dehydro-6-deoxy-D-mannose + NADPH + H+ (R05692, EC 1.1.1.271). Catalysed by GDP-L-fucose synthase: H1R19_01310, H1R19_05465.

UDP-Galf biosynthesis, UDP-Glc => UDP-Galf (module M01004, complete in this genome):
1) UDP-glucose <=> UDP-alpha-D-galactose (R00291, EC 5.1.3.2). Catalysed by UDP-glucose 4-epimerase: galE (H1R19_02445), H1R19_04460.
2) UDP-alpha-D-galactose <=> UDP-alpha-D-galactofuranose (R00505, EC 5.4.99.9). Catalysed by UDP-galactopyranose mutase: glf (H1R19_00905).

Meromycolic acid biosynthesis, initiation and elongation FAS II (KasA and KasB) (module M00886, partly present):
1) Acetyl-CoA <=> Malonyl-CoA. Reaction R00742 (H1R19_05065, H1R19_16970, H1R19_08890, H1R19_15120), as in step 1 of module M00885.
2) Malonyl-CoA + Acyl-carrier protein <=> Malonyl-[acyl-carrier protein]. Reaction R01626 (H1R19_15105, H1R19_09580), as in step 2 of module M00885.
3) Long-chain acyl-CoA + Malonyl-[acyl-carrier protein] => Long-chain 3-oxoacyl-[acyl-carrier protein]. Reaction R13257 (H1R19_07445, H1R19_07460), as in step 3 of module M00885.
4) From the product of step 2: Long-chain acyl-[acyl-carrier protein] + Malonyl-[acyl-carrier protein] => Long-chain 3-oxoacyl-[acyl-carrier protein]. Reaction R13258 (H1R19_15115), as in step 4 of module M00885.
5) Long-chain 3-oxoacyl-[acyl-carrier protein] => Long-chain (3R)-3-hydroxyacyl-[acyl-carrier protein]. Reaction R13259 (H1R19_11595), as in step 5 of module M00885.
6) Long-chain (3R)-3-hydroxyacyl-[acyl-carrier protein] => Long-chain trans-2-enoyl-[acyl-carrier protein]. Reaction R13260 (H1R19_04955, H1R19_13430), as in step 6 of module M00885.
7) Long-chain trans-2-enoyl-[acyl-carrier protein] => Long-chain acyl-[acyl-carrier protein]. Reaction R13261 (fabI), as in step 7 of module M00885.
8) From the product of step 2: Very-long-chain acyl-[acyl-carrier protein] + Malonyl-[acyl-carrier protein] => Very-long-chain 3-oxoacyl-[acyl-carrier protein]. Reaction R13262 (H1R19_15115), as in step 8 of module M00885.
9) Very-long-chain 3-oxoacyl-[acyl-carrier protein] => Very-long-chain (3R)-3-hydroxyacyl-[acyl-carrier protein]. Reaction R13263 (H1R19_11595), as in step 9 of module M00885.
10) Very-long-chain (3R)-3-hydroxyacyl-[acyl-carrier protein] => Very-long-chain trans-2-enoyl-[acyl-carrier protein]. Reaction R13264 (H1R19_04955, H1R19_13430), as in step 10 of module M00885.
11) Very-long-chain trans-2-enoyl-[acyl-carrier protein] => Very-long-chain acyl-[acyl-carrier protein]. Reaction R13265 (fabI), as in step 11 of module M00885.
12) From the product of step 2: Ultra-long-chain mono-unsaturated acyl-[acyl-carrier protein] + Malonyl-[acyl-carrier protein] <=> Ultra-long-chain mono-unsaturated 3-oxo-fatty acyl-[acyl-carrier protein]. Reaction R13266 (H1R19_15115), as in step 12 of module M00885.
13) Ultra-long-chain mono-unsaturated 3-oxo-fatty acyl-[acyl-carrier protein] <=> Ultra-long-chain mono-unsaturated (3R)-3-hydroxyacyl-[acyl-carrier protein]. Reaction R13267 (H1R19_11595), as in step 13 of module M00885.
14) Ultra-long-chain mono-unsaturated (3R)-3-hydroxyacyl-[acyl-carrier protein] <=> Ultra-long-chain mono-unsaturated trans-2-enoyl-[acyl-carrier protein]. Reaction R13268 (H1R19_04955, H1R19_13430), as in step 14 of module M00885.
15) Ultra-long-chain mono-unsaturated trans-2-enoyl-[acyl-carrier protein] <=> Ultra-long-chain mono-unsaturated acyl-[acyl-carrier protein]. Reaction R13269 (fabI), as in step 15 of module M00885.
16) From the product of step 2: Ultra-long-chain di-unsaturated acyl-[acyl-carrier protein] + Malonyl-[acyl-carrier protein] <=> Ultra-long-chain di-unsaturated 3-oxo-fatty acyl-[acyl-carrier protein]. Reaction R13270. No gene is listed for this step.
17) Ultra-long-chain di-unsaturated 3-oxo-fatty acyl-[acyl-carrier protein] <=> Ultra-long-chain di-unsaturated (3R)-3-hydroxyacyl-[acyl-carrier protein]. Ultra-long-chain di-unsaturated (3R)-3-hydroxyacyl-[acyl-carrier protein] + NADP+ <=> Ultra-long-chain di-unsaturated 3-oxo-fatty acyl-[acyl-carrier protein] + NADPH + H+ (R13271, EC 1.1.1.-). Catalysed by meromycolic acid 3-oxoacyl-[acyl-carrier protein] reductase: H1R19_11595.
18) Ultra-long-chain di-unsaturated (3R)-3-hydroxyacyl-[acyl-carrier protein] <=> Ultra-long-chain di-unsaturated trans-2-enoyl-[acyl-carrier protein]. Reaction R13272. No gene is listed for this step.
19) Ultra-long-chain di-unsaturated trans-2-enoyl-[acyl-carrier protein] <=> Ultra-long-chain di-unsaturated acyl-[acyl-carrier protein]. Ultra-long-chain di-unsaturated acyl-[acyl-carrier protein] + NAD+ <=> Ultra-long-chain di-unsaturated trans-2-enoyl-[acyl-carrier protein] + NADH + H+ (R13273, EC 1.3.1.118). Catalysed by meromycolic acid enoyl-[acyl-carrier protein] reductase: fabI.

Cobalamin biosynthesis, aerobic, uroporphyrinogen III => precorrin 2 => cobyrinate a,c-diamide (module M00925, partly present):
1) Uroporphyrinogen III <=> Precorrin 2. Reaction R03194 (cobA, H1R19_04500), as in step 6 of module M00846.
2) Precorrin 2 <=> Precorrin 3A. S-Adenosyl-L-methionine + Precorrin 2 <=> S-Adenosyl-L-homocysteine + Precorrin 3A + H+ (R03948, EC 2.1.1.130). Catalysed by precorrin-2 C20-methyltransferase / precorrin-3B C17-methyltransferase: H1R19_11920.
3) Precorrin 3A <=> Precorrin 3B. Precorrin 3A + Oxygen + NADH + H+ <=> Precorrin 3B + NAD+ + H2O (R05217, EC 1.14.13.83). Catalysed by precorrin-3B synthase: cobG (H1R19_11930).
4) Precorrin 3B <=> Precorrin 4. S-Adenosyl-L-methionine + Precorrin 3B <=> S-Adenosyl-L-homocysteine + Precorrin 4 (R05180, EC 2.1.1.131). Catalysed by precorrin-2 C20-methyltransferase / precorrin-3B C17-methyltransferase: H1R19_11920.
5) Precorrin 4 <=> Precorrin 5. S-Adenosyl-L-methionine + Precorrin 4 <=> S-Adenosyl-L-homocysteine + Precorrin 5 (R05181, EC 2.1.1.133). Catalysed by precorrin-4/cobalt-precorrin-4 C11-methyltransferase: cobM (H1R19_11910).
6) Precorrin 5 <=> Precorrin 6X. Precorrin 6X + Acetate + S-Adenosyl-L-homocysteine <=> Precorrin 5 + S-Adenosyl-L-methionine + H2O (R05219, EC 2.1.1.152). Catalysed by precorrin-6A synthase: H1R19_06490.
7) Precorrin 6X <=> Precorrin 6Y. Precorrin 6Y + NADP+ <=> Precorrin 6X + NADPH + H+ (R05150, EC 1.3.1.54). Catalysed by precorrin-6A/cobalt-precorrin-6A reductase: H1R19_11915.
8) Precorrin 6Y <=> Precorrin 8X. 2 S-Adenosyl-L-methionine + Precorrin 6Y <=> 2 S-Adenosyl-L-homocysteine + Precorrin 8X + CO2 (R05149, EC 2.1.1.132). Catalysed by precorrin-6B C5,15-methyltransferase / cobalt-precorrin-6B C5,C15-methyltransferase: cbiE (H1R19_11905).
9) Precorrin 8X <=> Hydrogenobyrinate (R05177, EC 5.4.99.61). Catalysed by precorrin-8X/cobalt-precorrin-8 methylmutase: H1R19_11925.
10) Hydrogenobyrinate <=> Hydrogenobyrinate a,c diamide. Hydrogenobyrinate + 2 L-Glutamine + 2 ATP + 2 H2O <=> Hydrogenobyrinate a,c diamide + 2 Orthophosphate + 2 L-Glutamate + 2 ADP (R05224, EC 6.3.5.9). Catalysed by cobyrinic acid a,c-diamide synthase: H1R19_10280.
11) Hydrogenobyrinate a,c diamide <=> Cob(II)yrinate a,c diamide. Hydrogenobyrinate a,c diamide + Cobalt ion + ATP + H2O <=> Cob(II)yrinate a,c diamide + Orthophosphate + ADP + H+ (R05227, EC 6.6.1.2). Catalysed by cobaltochelatase CobN: cobN (H1R19_11935).

Heme biosynthesis, plants and bacteria, glutamate => heme (module M00121, partly present):
1) L-Glutamate <=> L-Glutamyl-tRNA(Glu). tRNA(Glu) + L-Glutamate + ATP <=> L-Glutamyl-tRNA(Glu) + Diphosphate + AMP (R05578, EC 6.1.1.17). Catalysed by glutamyl-tRNA synthetase: gluQRS (H1R19_01855), H1R19_15635.
2) L-Glutamyl-tRNA(Glu) <=> (S)-4-Amino-5-oxopentanoate. Reaction R04109 (H1R19_04490), as in step 1 of module M00926.
3) (S)-4-Amino-5-oxopentanoate <=> 5-Aminolevulinate. Reaction R02272 (hemL, H1R19_11000), as in step 2 of module M00926.
4) 5-Aminolevulinate <=> Porphobilinogen. Reaction R00036 (hemB), as in step 3 of module M00926.
5) Porphobilinogen <=> Hydroxymethylbilane. Reaction R00084 (hemC), as in step 4 of module M00926.
6) Hydroxymethylbilane <=> Uroporphyrinogen III. Reaction R03165 (H1R19_16885, H1R19_04500), as in step 5 of module M00926.
7) Uroporphyrinogen III <=> Coproporphyrinogen III. Reaction R03197 (hemE), as in step 6 of module M00926.
8) Coproporphyrinogen III <=> Protoporphyrinogen IX. Reaction R03220 or R06895. No gene is listed for this step.
9) Protoporphyrinogen IX <=> Protoporphyrin. Protoporphyrinogen IX + 3 Oxygen <=> Protoporphyrin + 3 Hydrogen peroxide (R03222, EC 1.3.3.4). Catalysed by protoporphyrinogen/coproporphyrinogen III oxidase: hemG. Alternatively: Protoporphyrinogen IX + 3 Quinone <=> Protoporphyrin + 3 Hydroquinone (R09489, EC 1.3.5.3). Catalysed by menaquinone-dependent protoporphyrinogen oxidase: H1R19_05240.
10) Protoporphyrin <=> Heme. Protoporphyrin + Fe2+ <=> Heme + 2 H+ (R00310, EC 4.98.1.1). Catalysed by protoporphyrin/coproporphyrin ferrochelatase: H1R19_11605.

Reductive citrate cycle (Arnon-Buchanan cycle) (module M00173, partly present):
1) Acetyl-CoA <=> Pyruvate. Reaction R01196 or R10866. No gene is listed for this step.
2) Pyruvate <=> Phosphoenolpyruvate. ATP + Pyruvate + H2O <=> AMP + Phosphoenolpyruvate + Orthophosphate (R00199, EC 2.7.9.2). Catalysed by pyruvate, water dikinase: ppsA (H1R19_05250). Alternatively: ATP + Pyruvate + Orthophosphate <=> AMP + Phosphoenolpyruvate + Diphosphate (R00206, EC 2.7.9.1). Catalysed by pyruvate, orthophosphate dikinase: H1R19_05625, H1R19_12325.
3) Phosphoenolpyruvate <=> Oxaloacetate. Orthophosphate + Oxaloacetate <=> H2O + Phosphoenolpyruvate + CO2 (R00345, EC 4.1.1.31). Catalysed by phosphoenolpyruvate carboxylase: ppc (H1R19_11435).
  Alternative to steps 2-3: Pyruvate <=> Oxaloacetate. ATP + Pyruvate + HCO3- <=> ADP + Orthophosphate + Oxaloacetate (R00344, EC 6.4.1.1). Catalysed by pyruvate carboxylase: H1R19_03220, H1R19_08790.
4) Oxaloacetate <=> (S)-Malate. Reaction R00342. No gene is listed for this step.
5) (S)-Malate <=> Fumarate. Reaction R01082 (H1R19_08050, H1R19_08045), as in step 9 of module M00009.
6) Fumarate <=> Succinate. Reaction R02164 (H1R19_08595, H1R19_13975, H1R19_08590, H1R19_13970, sdhC, H1R19_08600), as in step 8 of module M00009.
7) Succinate <=> Succinyl-CoA. Reaction R00405 (sucD, sucC), as in step 7 of module M00009.
8) Succinyl-CoA <=> 2-Oxoglutarate. Reaction R01197. No gene is listed for this step.
9) 2-Oxoglutarate <=> Isocitrate. Reaction R00267 (H1R19_19515), as in step 3 of module M00009.
10) Isocitrate <=> cis-Aconitate. Reaction R01900 (H1R19_11565), as in step 2 of module M00009.
11) cis-Aconitate <=> Citrate. Reaction R01325 (H1R19_11565), as in step 2 of module M00009.
12) Citrate <=> (3S)-Citryl-CoA. Reaction R01322. No gene is listed for this step.
13) (3S)-Citryl-CoA <=> Oxaloacetate + Acetyl-CoA. Reaction R00354. No gene is listed for this step.

Riboflavin biosynthesis, plants and bacteria, GTP => riboflavin/FMN/FAD (module M00125, partly present):
1) GTP <=> 2,5-Diamino-6-(5-phospho-D-ribosylamino)pyrimidin-4(3H)-one. GTP + 4 H2O <=> Formate + 2,5-Diamino-6-(5-phospho-D-ribosylamino)pyrimidin-4(3H)-one + 2 Orthophosphate (R00425, EC 3.5.4.25). Catalysed by 3,4-dihydroxy 2-butanone 4-phosphate synthase / GTP cyclohydrolase II: H1R19_08150, H1R19_11380, ribB (H1R19_22090).
2) 2,5-Diamino-6-(5-phospho-D-ribosylamino)pyrimidin-4(3H)-one <=> 5-Amino-6-(5'-phosphoribosylamino)uracil. 2,5-Diamino-6-(5-phospho-D-ribosylamino)pyrimidin-4(3H)-one + H2O <=> 5-Amino-6-(5'-phosphoribosylamino)uracil + Ammonia (R03459, EC 3.5.4.26). Catalysed by diaminohydroxyphosphoribosylaminopyrimidine deaminase / 5-amino-6-(5-phosphoribosylamino)uracil reductase: ribD (H1R19_11370).
3) 5-Amino-6-(5'-phosphoribosylamino)uracil <=> 5-Amino-6-(5'-phospho-D-ribitylamino)uracil. 5-Amino-6-(5'-phospho-D-ribitylamino)uracil + NADP+ <=> 5-Amino-6-(5'-phosphoribosylamino)uracil + NADPH + H+ (R03458, EC 1.1.1.193). Catalysed by diaminohydroxyphosphoribosylaminopyrimidine deaminase / 5-amino-6-(5-phosphoribosylamino)uracil reductase: ribD.
4) 5-Amino-6-(5'-phospho-D-ribitylamino)uracil <=> 5-Amino-6-(1-D-ribitylamino)uracil. Reaction R07280. No gene is listed for this step.
5) New starting compound: D-Ribulose 5-phosphate <=> L-3,4-Dihydroxybutan-2-one 4-phosphate. D-Ribulose 5-phosphate <=> L-3,4-Dihydroxybutan-2-one 4-phosphate + Formate (R07281, EC 4.1.99.12). Catalysed by 3,4-dihydroxy 2-butanone 4-phosphate synthase: H1R19_08525, H1R19_16145; 3,4-dihydroxy 2-butanone 4-phosphate synthase / GTP cyclohydrolase II: H1R19_08150, H1R19_11380, ribB.
6) 5-Amino-6-(1-D-ribitylamino)uracil + L-3,4-Dihydroxybutan-2-one 4-phosphate <=> 6,7-Dimethyl-8-(D-ribityl)lumazine. 5-Amino-6-(1-D-ribitylamino)uracil + L-3,4-Dihydroxybutan-2-one 4-phosphate <=> 6,7-Dimethyl-8-(D-ribityl)lumazine + 2 H2O + Orthophosphate (R04457, EC 2.5.1.78). Catalysed by 6,7-dimethyl-8-ribityllumazine synthase: H1R19_11385.
7) 6,7-Dimethyl-8-(D-ribityl)lumazine <=> Riboflavin. 2 6,7-Dimethyl-8-(D-ribityl)lumazine <=> Riboflavin + 5-Amino-6-(1-D-ribitylamino)uracil (R00066, EC 2.5.1.9). Catalysed by riboflavin synthase: H1R19_11375.
8) Riboflavin <=> FMN. ATP + Riboflavin <=> ADP + FMN (R00549, EC 2.7.1.26). Catalysed by riboflavin kinase / FMN adenylyltransferase: H1R19_10405.
9) FMN <=> FAD. ATP + FMN <=> Diphosphate + FAD (R00161, EC 2.7.7.2). Catalysed by riboflavin kinase / FMN adenylyltransferase: H1R19_10405.

Leucine degradation, leucine => acetoacetate + acetyl-CoA (module M00036, partly present):
1) L-Leucine <=> 4-Methyl-2-oxopentanoate. L-Leucine + 2-Oxoglutarate <=> 4-Methyl-2-oxopentanoate + L-Glutamate (R01090, EC 2.6.1.42). Catalysed by branched-chain amino acid aminotransferase: H1R19_14820.
2) 4-Methyl-2-oxopentanoate + Enzyme N6-(lipoyl)lysine => [Dihydrolipoyllysine-residue (2-methylpropanoyl)transferase] S-(3-methylbutanoyl)dihydrolipoyllysine. 4-Methyl-2-oxopentanoate + Thiamin diphosphate <=> 3-Methyl-1-hydroxybutyl-ThPP + CO2 (R07601, EC 1.2.4.4). Catalysed by 2-oxoisovalerate dehydrogenase E1 component subunit alpha: H1R19_17440; 2-oxoisovalerate dehydrogenase E1 component subunit beta: H1R19_17435. Then: 3-Methyl-1-hydroxybutyl-ThPP + Enzyme N6-(lipoyl)lysine <=> [Dihydrolipoyllysine-residue (2-methylpropanoyl)transferase] S-(3-methylbutanoyl)dihydrolipoyllysine + Thiamin diphosphate (R07602, EC 1.2.4.4). Catalysed by 2-oxoisovalerate dehydrogenase E1 component subunit alpha: H1R19_17440; 2-oxoisovalerate dehydrogenase E1 component subunit beta: H1R19_17435.
3) [Dihydrolipoyllysine-residue (2-methylpropanoyl)transferase] S-(3-methylbutanoyl)dihydrolipoyllysine <=> 3-Methylbutanoyl-CoA + Enzyme N6-(dihydrolipoyl)lysine. 3-Methylbutanoyl-CoA + Enzyme N6-(dihydrolipoyl)lysine <=> CoA + [Dihydrolipoyllysine-residue (2-methylpropanoyl)transferase] S-(3-methylbutanoyl)dihydrolipoyllysine (R04097, EC 2.3.1.168). Catalysed by 2-oxoisovalerate dehydrogenase E2 component (dihydrolipoyl transacylase): H1R19_17430.
4) Enzyme N6-(dihydrolipoyl)lysine <=> Enzyme N6-(lipoyl)lysine. Reaction R07618 (lpdA), as in step 6 of module M00009.
5) From the product of step 3: 3-Methylbutanoyl-CoA <=> 3-Methylcrotonyl-CoA. 3-Methylbutanoyl-CoA + FAD <=> 3-Methylcrotonyl-CoA + FADH2 (R04095, EC 1.3.8.7). Catalysed by acyl-CoA dehydrogenase: H1R19_01475, H1R19_03855, H1R19_06015, H1R19_06205, H1R19_08135, H1R19_16745, H1R19_18080, H1R19_18270, H1R19_19260, H1R19_21560, H1R19_21915, H1R19_22915.
6) 3-Methylcrotonyl-CoA <=> 3-Methylglutaconyl-CoA. ATP + 3-Methylcrotonyl-CoA + HCO3- <=> ADP + Orthophosphate + 3-Methylglutaconyl-CoA (R04138, EC 6.4.1.4). Catalysed by 3-methylcrotonyl-CoA carboxylase alpha subunit: H1R19_06700; 3-methylcrotonyl-CoA carboxylase beta subunit: H1R19_06695.
7) 3-Methylglutaconyl-CoA <=> (S)-3-Hydroxy-3-methylglutaryl-CoA. Reaction R02085. No gene is listed for this step.
8) (S)-3-Hydroxy-3-methylglutaryl-CoA <=> Acetoacetate. (S)-3-Hydroxy-3-methylglutaryl-CoA <=> Acetyl-CoA + Acetoacetate (R01360, EC 4.1.3.4). Catalysed by hydroxymethylglutaryl-CoA lyase: H1R19_13755.

Menaquinone biosynthesis, chorismate (+ polyprenyl-PP) => menaquinol (module M00116, partly present):
1) Chorismate <=> Isochorismate (R01717, EC 5.4.4.2). Catalysed by isochorismate synthase: H1R19_19070.
2) Isochorismate <=> 2-Succinyl-5-enolpyruvyl-6-hydroxy-3-cyclohexene-1-carboxylate. Isochorismate + 2-Oxoglutarate <=> 2-Succinyl-5-enolpyruvyl-6-hydroxy-3-cyclohexene-1-carboxylate + CO2 (R08165, EC 2.2.1.9). Catalysed by 2-succinyl-5-enolpyruvyl-6-hydroxy-3-cyclohexene-1-carboxylate synthase: H1R19_04830.
3) 2-Succinyl-5-enolpyruvyl-6-hydroxy-3-cyclohexene-1-carboxylate <=> (1R,6R)-6-Hydroxy-2-succinylcyclohexa-2,4-diene-1-carboxylate. Reaction R08166. No gene is listed for this step.
4) (1R,6R)-6-Hydroxy-2-succinylcyclohexa-2,4-diene-1-carboxylate <=> 2-Succinylbenzoate. 2-Succinylbenzoate + H2O <=> (1R,6R)-6-Hydroxy-2-succinylcyclohexa-2,4-diene-1-carboxylate (R04031, EC 4.2.1.113). Catalysed by o-succinylbenzoate synthase: H1R19_18005.
5) 2-Succinylbenzoate <=> 2-Succinylbenzoyl-CoA. ATP + 2-Succinylbenzoate + CoA <=> AMP + Diphosphate + 2-Succinylbenzoyl-CoA (R04030, EC 6.2.1.26). Catalysed by o-succinylbenzoate---CoA ligase: H1R19_04735.
6) 2-Succinylbenzoyl-CoA <=> 1,4-Dihydroxy-2-naphthoyl-CoA. 2-Succinylbenzoyl-CoA <=> 1,4-Dihydroxy-2-naphthoyl-CoA + H2O (R07263, EC 4.1.3.36). Catalysed by naphthoate synthase: H1R19_04775.
7) 1,4-Dihydroxy-2-naphthoyl-CoA <=> 1,4-Dihydroxy-2-naphthoate. 1,4-Dihydroxy-2-naphthoyl-CoA + H2O <=> 1,4-Dihydroxy-2-naphthoate + CoA (R07262, EC 3.1.2.28). Catalysed by 1,4-dihydroxy-2-naphthoyl-CoA hydrolase: H1R19_13235.
8) 1,4-Dihydroxy-2-naphthoate + all-trans-Polyprenyl diphosphate <=> Demethylmenaquinol. all-trans-Polyprenyl diphosphate + 1,4-Dihydroxy-2-naphthoate <=> Demethylmenaquinol + Diphosphate + CO2 (R10757, EC 2.5.1.74). Catalysed by 1,4-dihydroxy-2-naphthoate polyprenyltransferase: H1R19_04730.
9) Demethylmenaquinol <=> Menaquinol. Demethylmenaquinol + S-Adenosyl-L-methionine <=> Menaquinol + S-Adenosyl-L-homocysteine (R09736, EC 2.1.1.163). Catalysed by demethylmenaquinone methyltransferase / 2-methoxy-6-polyprenyl-1,4-benzoquinol methylase: H1R19_04850.

Shikimate pathway, phosphoenolpyruvate + erythrose-4P => chorismate (module M00022, partly present):
1) Phosphoenolpyruvate + D-Erythrose 4-phosphate <=> 2-Dehydro-3-deoxy-D-arabino-heptonate 7-phosphate. Phosphoenolpyruvate + D-Erythrose 4-phosphate + H2O <=> 2-Dehydro-3-deoxy-D-arabino-heptonate 7-phosphate + Orthophosphate (R01826, EC 2.5.1.54). Catalysed by 3-deoxy-7-phosphoheptulonate synthase: H1R19_07945, H1R19_14655.
2) 2-Dehydro-3-deoxy-D-arabino-heptonate 7-phosphate <=> 3-Dehydroquinate. 2-Dehydro-3-deoxy-D-arabino-heptonate 7-phosphate <=> 3-Dehydroquinate + Orthophosphate (R03083, EC 4.2.3.4). Catalysed by 3-dehydroquinate synthase: H1R19_11245.
3) 3-Dehydroquinate <=> 3-Dehydroshikimate. 3-Dehydroquinate <=> 3-Dehydroshikimate + H2O (R03084, EC 4.2.1.10). Catalysed by 3-dehydroquinate dehydratase II: aroQ (H1R19_01115).
4) 3-Dehydroshikimate <=> Shikimate. Reaction R02413. No gene is listed for this step.
5) Shikimate <=> Shikimate 3-phosphate. ATP + Shikimate <=> ADP + Shikimate 3-phosphate (R02412, EC 2.7.1.71). Catalysed by shikimate kinase: H1R19_11240.
6) Shikimate 3-phosphate <=> 5-O-(1-Carboxyvinyl)-3-phosphoshikimate. Phosphoenolpyruvate + Shikimate 3-phosphate <=> Orthophosphate + 5-O-(1-Carboxyvinyl)-3-phosphoshikimate (R03460, EC 2.5.1.19). Catalysed by 3-phosphoshikimate 1-carboxyvinyltransferase: aroA (H1R19_17185).
7) 5-O-(1-Carboxyvinyl)-3-phosphoshikimate <=> Chorismate. 5-O-(1-Carboxyvinyl)-3-phosphoshikimate <=> Chorismate + Orthophosphate (R01714, EC 4.2.3.5). Catalysed by chorismate synthase: aroC (H1R19_11235).

Tryptophan biosynthesis, chorismate => tryptophan (module M00023, partly present):
1) Chorismate <=> Anthranilate. Chorismate + Ammonia <=> Anthranilate + Pyruvate + H2O (R00985, EC 4.1.3.27). Catalysed by anthranilate synthase component I: H1R19_14230. Alternatively: Chorismate + L-Glutamine <=> Anthranilate + Pyruvate + L-Glutamate (R00986, EC 4.1.3.27). Catalysed by anthranilate synthase component I: H1R19_14230.
2) Anthranilate <=> N-(5-Phospho-D-ribosyl)anthranilate. N-(5-Phospho-D-ribosyl)anthranilate + Diphosphate <=> Anthranilate + 5-Phospho-alpha-D-ribose 1-diphosphate (R01073, EC 2.4.2.18). Catalysed by anthranilate phosphoribosyltransferase: trpD (H1R19_14735).
3) N-(5-Phospho-D-ribosyl)anthranilate <=> 1-(2-Carboxyphenylamino)-1-deoxy-D-ribulose 5-phosphate (R03509, EC 5.3.1.24). Catalysed by phosphoribosyl isomerase A: priA.
4) 1-(2-Carboxyphenylamino)-1-deoxy-D-ribulose 5-phosphate <=> Indoleglycerol phosphate. 1-(2-Carboxyphenylamino)-1-deoxy-D-ribulose 5-phosphate <=> Indoleglycerol phosphate + CO2 + H2O (R03508, EC 4.1.1.48). Catalysed by indole-3-glycerol phosphate synthase: trpC (H1R19_14220).
5) Indoleglycerol phosphate <=> L-Tryptophan. L-Serine + Indoleglycerol phosphate <=> L-Tryptophan + D-Glyceraldehyde 3-phosphate + H2O (R02722, EC 4.2.1.20). Catalysed by tryptophan synthase alpha chain: H1R19_14210; tryptophan synthase beta chain: trpB (H1R19_14215); tryptophan synthase beta chain: H1R19_22595.

De novo pyrimidine biosynthesis, glutamine (+ PRPP) => UMP (module M00051, partly present):
1) L-Glutamine <=> Carbamoyl phosphate. 2 ATP + L-Glutamine + HCO3- + H2O <=> 2 ADP + Orthophosphate + L-Glutamate + Carbamoyl phosphate (R00575, EC 6.3.5.5). Catalysed by carbamoyl-phosphate synthase large subunit: carB (H1R19_11295); carbamoyl-phosphate synthase small subunit: carA (H1R19_11290).
